AGORA2 Enterococcus faecium E1622: Thiamine metabolism
Organism: Enterococcus faecium E1622
5 reactions and 6 genes.

reaction | equation | compartment | EC | gene rule | PMID
hydroxymethylpyrimidine kinase (ATP) | 4-Amino-5-hydroxymethyl-2-methylpyrimidine + ATP => 4-Amino-2-methyl-5-phosphomethylpyrimidine + ADP + proton | cytosol | 2.7.1.49 | OIM_RS06120 | -
phosphomethylpyrimidine kinase | 4-Amino-2-methyl-5-phosphomethylpyrimidine + ATP => 2-Methyl-4-amino-5-hydroxymethylpyrimidine diphosphate + ADP | cytosol | 2.7.4.7 | 1138905.3.79_18.peg | -
tRNA uracil 4-sulfurtransferase | Adenylyl-[ThiS protein] + S-sulfanylcysteine-[IscS protein] + Nicotinamide adenine dinucleotide phosphate - reduced <=> AMP + HS-[IscS protein] + Nicotinamide adenine dinucleotide phosphate + Thiocarboxy-[ThiS protein] | cytosol | - | 1138905.3.2011_15.peg | -
thiazole phosphate synthesis | ATP + L-cysteine + 1-deoxy-D-xylulose 5-phosphate + L-tyrosine => 4-Hydroxy-benzyl alcohol + 4-Methyl-5-(2-phosphoethyl)-thiazole + L-alanine + AMP + Carbon dioxide + Water + proton + Diphosphate | cytosol | - | unknown genes and (OIM_RS11810 or OIM_RS15395) | -
Thiamin Pyrophosphokinase (Ec 2.7.6.2) | ATP + Thiamin => AMP + proton + Thiamine diphosphate | cytosol | 2.7.6.2 | OIM_RS16950 | -

Genes: OIM_RS06120, 1138905.3.79_18.peg, 1138905.3.2011_15.peg, OIM_RS11810, OIM_RS15395, OIM_RS16950